1504822.0 (lanl/friendlyNets): Pantothenate and CoA biosynthesis
Organism: bacterium OL-1
12 reactions and 5 genes.
The model file names no subsystems; reactions are grouped by the subsystem or pathway that their identifiers have in BiGG, VMH, KEGG or MetaCyc, so a group may be only a fragment of its pathway.

- ALCTT + NADPH + H+ <-> NADP + 2,3-Dihydroxy-isovalerate in the cytosol. 2,3-Dihydroxy-3-methylbutanoate:NADP+ oxidoreductase (isomerizing) (EC 1.1.1.86), encoded by MDA1354589.1.
- 2,3-Dihydroxy-isovalerate -> 3-Methyl-2-oxobutanoate + H2O in the cytosol. 2,3-Dihydroxy-3-methylbutanoate hydro-lyase (EC 4.2.1.9), encoded by MDA1353394.1.
- H2O + 3-Methyl-2-oxobutanoate + 5-10-Methylenetetrahydrofolate <-> 2-Dehydropantoate + Tetrahydrofolate in the cytosol. 5,10-Methylenetetrahydrofolate:3-methyl-2-oxobutanoate hydroxymethyltransferase (EC 2.1.2.11), encoded by MDA1354224.1.
- NADPH + H+ + 2-Dehydropantoate -> NADP + Pantoate in the cytosol. (R)-Pantoate:NADP+ 2-oxidoreductase (EC 1.1.1.169), no gene assigned.
- ATP + Pantoate -> ADP + H+ + (2R)-2-hydroxy-3,3-dimethyl-4-(phosphonatooxy)butanoate in the cytosol. ATP:(R)-pantoate 4-phosphotransferase (EC 2.7.1.169), no gene assigned.
- (2R)-2-hydroxy-3,3-dimethyl-4-(phosphonatooxy)butanoate + ATP + beta-Alanine -> PPi + AMP + 2 H+ + 4-phosphopantothenate in the cytosol. (R)-4-phosphopantoate:beta-alanine ligase (AMP-forming) (EC 6.3.2.36), no gene assigned.
- CTP + L-Cysteine + 4-phosphopantothenate -> CMP + (R)-4'-Phosphopantothenoyl-L-cysteine + PPi + 2 H+ in the cytosol. (R)-4'-Phosphopantothenate:L-cysteine ligase (EC 6.3.2.5), encoded by MDA1353495.1.
- H+ + (R)-4'-Phosphopantothenoyl-L-cysteine -> CO2 + Phosphopantetheine in the cytosol. N-[(R)-4'-Phosphopantothenoyl]-L-cysteine carboxy-lyase (EC 4.1.1.36), encoded by MDA1353495.1.
- Phosphopantetheine + ATP -> Dephospho-CoA + PPi in the cytosol. ATP:pantetheine-4'-phosphate adenylyltransferase (EC 2.7.7.3), encoded by MDA1354585.1.
- ATP + Dephospho-CoA -> ADP + CoA + H+ in the cytosol. ATP:dephospho-CoA 3'-phosphotransferase (EC 2.7.1.24), no gene assigned.
- ATP + L-Cysteine + 4-phosphopantothenate -> PPi + AMP + 2 H+ + (R)-4'-Phosphopantothenoyl-L-cysteine in the cytosol. (R)-4'-Phosphopantothenate:L-cysteine ligase (EC 6.3.2.5, 6.3.2.51), encoded by MDA1353495.1.
- CoA + apo-ACP -> Adenosine 3-5-bisphosphate + ACP in the cytosol. CoA:apo-[acyl-carrier-protein] pantetheinephosphotransferase (EC 2.7.8.-, 2.7.8.7), no gene assigned.

Genes: MDA1353495.1, MDA1353394.1, MDA1354585.1, MDA1354224.1, MDA1354589.1